GCF_001421785 (apachecolab/GEM-Generation-Pipeline): Citric Acid Cycle
Organism: an organism or community that the file does not name
11 reactions and 13 genes.
The model file names no subsystems; reactions are grouped by the subsystem or pathway that their identifiers have in BiGG, VMH, KEGG or MetaCyc, so a group may be only a fragment of its pathway.

reaction | equation | compartment | EC | gene rule | PMID
AKGDb: Oxoglutarate dehydrogenase (dihydrolipoamide S-succinyltransferase) | CoA + S Succinyldihydrolipoamide → Dihydrolipoamide + Succinyl-CoA | cytosol | 2.3.1.61 | WP_056426112.1 | -
SUCOAS: Succinyl-CoA synthetase (ADP-forming) | ATP + CoA + Succinate ⇌ ADP + Phosphate + Succinyl-CoA | cytosol | 6.2.1.5 | WP_056426115.1 or (WP_056422793.1 and WP_056426115.1) | -
FUM: Fumarase | Fumarate + H2O ⇌ L-Malate | cytosol | 4.2.1.2 | WP_056422245.1 or WP_056426570.1 | -
MDH: Malate dehydrogenase | L-Malate + NAD+ ⇌ H+ + NADH + Oxaloacetate | cytosol | 1.1.1.299, 1.1.1.37 | WP_056427079.1 or WP_056427566.1 | -
CS: Citrate synthase | Acetyl-CoA + H2O + Oxaloacetate → Citrate + CoA + H+ | cytosol | 2.3.3.1, 2.3.3.16, 2.3.3.3 | WP_056425420.1 | -
ACONT: Aconitate hydratase | Citrate ⇌ Isocitrate | cytosol | 4.2.1.3 | WP_056428235.1 | -
ACONTb: Aconitase (half-reaction B, Isocitrate hydro-lyase) | Cis-Aconitate + H2O ⇌ Isocitrate | cytosol | 4.2.1.3 | WP_056428235.1 | -
ICDHyr: Isocitrate dehydrogenase (NADP) | Isocitrate + NADP+ ⇌ 2-Oxoglutarate + CO2 + NADPH | cytosol | 1.1.1.42 | WP_056424711.1 | -
AKGDH: 2-Oxogluterate dehydrogenase | 2-Oxoglutarate + CoA + NAD+ → CO2 + NADH + Succinyl-CoA | cytosol | 1.2.1.52, 1.2.4.2, 1.8.1.4, 2.3.1.61 | WP_056426112.1 and WP_082441799.1 | -
ACONTa: Aconitase (half-reaction A, Citrate hydro-lyase) | Citrate ⇌ Cis-Aconitate + H2O | cytosol | 4.2.1.3 | WP_056428235.1 | -
CITL: Citrate lyase | Citrate → Acetate + Oxaloacetate | cytosol | 4.1.3.6 | WP_056424854.1 or WP_056428923.1 | -